One subsystem of Gut microbiome atlas model msp_0259, a genome-scale metabolic model of Coprococcus comes (metagenomic species pangenome msp_0259): 12 reactions.
The model file names no subsystems; reactions are grouped by the subsystem or pathway that their identifiers have in BiGG, VMH, KEGG or MetaCyc, so a group may be only a fragment of its pathway.

1. 2-Acetolactate pyruvate-lyase (carboxylating), EC 2.2.1.6, 4.1.3.18
   2 Pyruvate + H+ -> CO2 + ALCTT  (cytosol)

2. 2,3-Dihydroxy-3-methylbutanoate:NADP+ oxidoreductase (isomerizing), EC 1.1.1.86
   NADPH + H+ + ALCTT -> NADP + 2,3-Dihydroxy-isovalerate  (cytosol)

3. 2,3-Dihydroxy-3-methylbutanoate hydro-lyase, EC 4.2.1.9
   2,3-Dihydroxy-isovalerate -> H2O + 3-Methyl-2-oxobutanoate  (cytosol)

4. (R)-Pantoate:NADP+ 2-oxidoreductase, EC 1.1.1.169
   NADPH + H+ + 2-Dehydropantoate -> NADP + Pantoate  (cytosol)

5. ATP:pantothenate 4'-phosphotransferase, EC 2.7.1.33, 2.7.1.34
   ATP + Pantetheine -> ADP + Phosphopantetheine  (cytosol)

6. ATP:pantetheine-4'-phosphate adenylyltransferase, EC 2.7.7.3
   ATP + Phosphopantetheine <-> PPi + Dephospho-CoA  (cytosol)

7. ATP:dephospho-CoA 3'-phosphotransferase, EC 2.7.1.24
   ATP + Dephospho-CoA -> ADP + CoA  (cytosol)

8. ATP:pantothenate 4'-phosphotransferase, EC 2.7.1.33
   ATP + N-Pantothenoylcysteine <-> ADP + (R)-4'-Phosphopantothenoyl-L-cysteine  (cytosol)

9. N-[(R)-4'-Phosphopantothenoyl]-L-cysteine carboxy-lyase, EC 4.1.1.36
   H+ + (R)-4'-Phosphopantothenoyl-L-cysteine -> CO2 + Phosphopantetheine  (cytosol)

10. CoA:apo-[acyl-carrier-protein] pantetheinephosphotransferase, EC 2.7.8.7
   CoA + apo-ACP -> Adenosine 3-5-bisphosphate + ACP  (cytosol)

11. ATP:pantothenate 4'-phosphotransferase, EC 2.7.1.33
   ATP + PAN -> ADP + 4-phosphopantothenate  (cytosol)

12. phosphopantothenate-cysteine ligase, EC 6.3.2.5
   CTP + L-Cysteine + 4-phosphopantothenate -> PPi + CMP + (R)-4'-Phosphopantothenoyl-L-cysteine  (cytosol)

Subsystem: Pantothenate and CoA biosynthesis